Path2Models BMID000000140334: Fatty acid degradation
Organism: Gluconacetobacter xylinus (strain NBRC 3288 / BCRC 11682 / LMG 1693)
10 reactions and 21 genes.
The model assigns no subsystems; reactions are grouped by the KEGG pathway of their KEGG reaction, so a group may be only a fragment of its pathway. Arrows are two-way because the pipeline did not curate directions.

- H2O + crotonoyl-CoA(4-) <=> (S)-3-hydroxybutanoyl-CoA(4-) in the intracellular. (S)-3-Hydroxybutanoyl-CoA hydro-lyase (EC 4.2.1.-, 4.2.1.116, 4.2.1.17, 4.2.1.55), encoded by GLX_18280.
- H2O + trans-hex-2-enoyl-CoA <=> (S)-3-hydroxyhexanoyl-CoA in the intracellular. (S)-Hydroxyhexanoyl-CoA hydro-lyase (EC 4.2.1.-, 4.2.1.17, 4.2.1.74), encoded by GLX_18280.
- H2O + trans-oct-2-enoyl-CoA <=> (S)-3-hydroxyoctanoyl-CoA in the intracellular. (S)-Hydroxyoctanoyl-CoA hydro-lyase (EC 4.2.1.17, 4.2.1.74), encoded by GLX_18280.
- H2O + trans-dec-2-enoyl-CoA <=> (S)-3-hydroxydecanoyl-CoA in the intracellular. (S)-Hydroxydecanoyl-CoA hydro-lyase (EC 4.2.1.17, 4.2.1.74), encoded by GLX_18280.
- H2O + trans-dodec-2-enoyl-CoA(4-) <=> (S)-3-hydroxylauroyl-CoA in the intracellular. (S)-3-Hydroxydodecanoyl-CoA hydro-lyase (EC 4.2.1.17, 4.2.1.74), encoded by GLX_18280.
- H2O + trans-tetradec-2-enoyl-CoA <=> (S)-3-hydroxytetradecanoyl-CoA in the intracellular. (S)-3-Hydroxytetradecanoyl-CoA hydro-lyase (EC 4.2.1.17, 4.2.1.74), encoded by GLX_18280.
- H2O + (E)-hexadec-2-enoyl-CoA <=> (S)-3-hydroxypalmitoyl-CoA in the intracellular. (S)-3-Hydroxyhexadecanoyl-CoA hydro-lyase (EC 4.2.1.17, 4.2.1.74), encoded by GLX_18280.
- diphosphate(3-) + AMP + palmitoyl-CoA <=> palmitate + CoA + ATP in the intracellular. Palmitate:CoA ligase (AMP-forming) (EC 6.2.1.12, 6.2.1.3), encoded by MetaCyc_GHBT_56_MONOMER.
- H(+) + NADH(2-) + aldehyde <=> NAD(+) + a primary alcohol in the intracellular. primary_alcohol:NAD+ oxidoreductase (EC 1.1.1.1, 1.1.1.71), encoded by GLX_06680 or GLX_07290 or GLX_21790 or MetaCyc_GHBT_1153_MONOMER or MetaCyc_GHBT_1658_MONOMER or MetaCyc_GHBT_1679_MONOMER or MetaCyc_GHBT_2728_MONOMER or MetaCyc_GHBT_2729_MONOMER.
- H2O + aldehyde + NAD(+) <=> 2 H(+) + NADH(2-) + fatty acid anion in the intracellular. Aldehyde:NAD+ oxidoreductase (EC 1.2.1.3, 1.2.1.5), encoded by MetaCyc_GHBT_76_MONOMER or MetaCyc_GHBT_169_MONOMER or MetaCyc_GHBT_277_MONOMER or MetaCyc_GHBT_603_MONOMER or MetaCyc_GHBT_604_MONOMER or MetaCyc_GHBT_605_MONOMER or MetaCyc_GHBT_797_MONOMER or MetaCyc_GHBT_1177_MONOMER or MetaCyc_GHBT_1198_MONOMER or MetaCyc_GHBT_1659_MONOMER or MetaCyc_GHBT_2539_MONOMER.